One subsystem of Path2Models BMID000000142101, a genome-scale metabolic model of Chlamydia psittaci 01DC11: 2 reactions and 2 genes.
The model assigns no subsystems; reactions are grouped by the KEGG pathway of their KEGG reaction, so a group may be only a fragment of its pathway. Arrows are two-way because the pipeline did not curate directions.

reaction | equation | compartment | EC | gene rule | PMID
ATP:L-aspartate 4-phosphotransferase | ATP + L-aspartate(1-) <-> 4-phosphonato-L-aspartic acid(2-) + ADP | intracellular | 2.7.2.4 | CPS0A_0773 | -
L-Aspartate-4-semialdehyde:NADP+ oxidoreductase (phosphorylating) | H(+) + 4-phosphonato-L-aspartic acid(2-) + NADPH <-> L-aspartate 4-semialdehyde + NADP(+) + phosphate | intracellular | 1.2.1.11 | CPS0A_0774 | -

Genes: CPS0A_0773, CPS0A_0774

Subsystem: Cysteine and methionine metabolism